One subsystem of DF (cumbof/muODE), a genome-scale metabolic model of an organism or community that the file does not name: 3 reactions and 4 genes.

1. ATP:L-aspartate 4-phosphotransferase, EC 2.7.2.4
   ATP + L-Aspartate <=> ADP + 4-Phospho-L-aspartate  (cytosol)
   Genes: CP102279_1_1436 or CP102279_1_1794
   KEGG R00480; MetaNetX MNXR96085

2. L-Aspartate-4-semialdehyde:NADP+ oxidoreductase (phosphorylating), EC 1.2.1.11
   Phosphate + NADP + L-Aspartate4-semialdehyde <=> H+ + NADPH + 4-Phospho-L-aspartate  (cytosol)
   Genes: CP102279_1_1359
   KEGG R02291; MetaNetX MNXR96039

3. L-Aspartate-4-semialdehyde hydro-lyase (adding pyruvate and cyclizing), EC 4.3.3.7
   Pyruvate + L-Aspartate4-semialdehyde => H2O + H+ + (2S,4S)-4-Hydroxy-2,3,4,5-tetrahydrodipicolinate  (cytosol)
   Genes: CP102279_1_1802

Subsystem: dipicolinate biosynthesis